Biosynthesis of vancomycin group antibiotics - Nocardioides sp. JQ2195
KEGG pathway noca01055
Organism: Nocardioides sp. JQ2195 (Prokaryotes > Bacteria > Actinomycetota > Nocardioides)
The steps and any description are KEGG's general ones. This genome's genes are matched to them by orthology.
Only part of this genome's gene assignments is listed here.
Class: Metabolism > Metabolism of terpenoids and polyketides

## Reactions
  dTDP-glucose => dTDP-4-oxo-6-deoxy-D-glucose. dTDP-glucose <=> dTDP-4-oxo-6-deoxy-D-glucose + H2O (R06513, EC 4.2.1.46). Catalysed by dTDP-glucose 4,6-dehydratase: ncot_02025, rfbB (ncot_02510).
  (S)-4-Hydroxymandelate => 4-Hydroxyphenylglyoxylate. (S)-4-Hydroxymandelate + Oxygen <=> 4-Hydroxyphenylglyoxylate + Hydrogen peroxide (R06633, EC 1.1.3.46). Catalysed by 4-hydroxymandelate oxidase: ncot_13685.
